AGORA2 Bacillus cereus BAG4X12 1: Pentose and glucuronate interconversions
Organism: Bacillus cereus BAG4X12 1
15 reactions and 30 genes.

- L-arabinitol + NADP+ ⇌ L-arabinose + H+ + NADPH in the cytosol. L-arabinitol:NADP oxidoreductase (EC 1.1.1.21), encoded by IE9_RS00225 or IE9_RS19155 or IE9_RS23985.
- L-arabinose ⇌ L-Ribulose in the cytosol. L-arabinose isomerase (EC 5.3.1.4), encoded by IE9_RS27440 or WP_000138690.1_B or IE9_RS26460 or WP_000138690.1_A or IE9_RS13690.
- 2-Dehydro-3-deoxy-D-gluconate + ATP → 2-Dehydro-3-deoxy-D-gluconate 6-phosphate + ADP + H+ in the cytosol. 2-dehydro-3-deoxygluconokinase (EC 2.7.1.178, 2.7.1.45), encoded by IE9_RS02960.
- D-ribose ⇌ D-ribulose in the cytosol. D ribose aldose ketose isomerase, encoded by IE9_RS05445.
- phosphate + GDP-L-galactose ⇌ D-galactopyranose 1-phosphate + GDP + H+ in the cytosol. GDP-L-galactose phosphorylase, encoded by WP_000439315.1.
- L-Galactono-1,4-lactone + O2 ⇌ L-ascorbate + Hydrogen peroxide + H+ in the cytosol. L-Galactono-1,4-lactone:oxygen 3-oxidoreductase, encoded by WP_001228100.1 or WP_000860362.1.
- gamma-D-Galactonolactone + H2O ⇌ D-Galactonate + H+ in the cytosol. D-Galactono-1,4-lactone hydroxyacylhydrolase, encoded by WP_002103942.1.
- ATP + D-Galacturonate ⇌ ADP + D-Galacturonate 1-phosphate in the cytosol. ATP:D-galacturonate 1-phosphotransferase, encoded by IE9_RS14120 or IE9_RS14720 or IE9_RS13810 or WP_000106112.1 or WP_000537088.1 or WP_001080548.1.
- D-glucuronate ⇌ D-Fructuronate in the cytosol. glucuronate isomerase (D-glucuronate) (EC 5.3.1.12), encoded by WP_000402299.1.
- D-Galacturonate ⇌ D-Tagaturonate in the cytosol. glucuronate isomerase (D-galacturonate) (EC 5.3.1.12), encoded by WP_000402299.1.
- ATP + D-ribulose 5-phosphate(2-) ⇌ ADP + H+ + D-Ribulose 1,5-bisphosphate in the cytosol. ATP:D-ribulose-5-phosphate 1-phosphotransferase (EC 2.7.1.19), encoded by WP_000359533.1.
- L-Ribulose 5-phosphate ⇌ L-Xylulose 5-phosphate in the cytosol. L-ribulose-5-phosphate 3-epimerase (EC 5.1.3.22, 5.-.-.-), encoded by 1053186.3.3553_38.peg.
- Undecaprenyl phosphate + UDP-D-galactose(2-) ⇌ alpha-D-Galactosyl-diphosphoundecaprenol + UMP in the cytosol. UDP galactose:undecaprenyl-phosphate galactose phosphotransferase, encoded by IE9_RS24955 or IE9_RS07145.
- H2O + 2 NAD+ + UDPglucose ⇌ 3 H+ + 2 NADH + UDP-D-glucuronate in the cytosol. UDPglucoseNAD+ oxidoreductase (EC 1.1.1.22), encoded by IE9_RS01595 or IE9_RS24590 or WP_000704920.1.
- aldehydo-D-xylose ⇌ D-xylulose in the cytosol. xylose isomerase (EC 5.3.1.5), encoded by WP_000103658.1 or IE9_RS23150.

Genes: IE9_RS00225, IE9_RS19155, IE9_RS23985, IE9_RS27440, WP_000138690.1_B, IE9_RS26460, WP_000138690.1_A, IE9_RS13690, IE9_RS02960, IE9_RS05445, WP_000439315.1, WP_001228100.1, WP_000860362.1, WP_002103942.1, IE9_RS14120, IE9_RS14720, IE9_RS13810, WP_000106112.1, WP_000537088.1, WP_001080548.1, WP_000402299.1, WP_000359533.1, 1053186.3.3553_38.peg, IE9_RS24955, IE9_RS07145, IE9_RS01595, IE9_RS24590, WP_000704920.1, WP_000103658.1, IE9_RS23150